S. cerevisiae genome-scale model (biosustain/cameo): Metabolism of other sugars
Organism: Saccharomyces cerevisiae S288C
4 reactions and 4 genes.

reaction | equation | compartment | EC | gene rule | PMID
SOR1: Sorbitol dehydrogenase 1 | D-sorbitol_C6H14O6 + NAD(+)_C21H27N7O14P2 => D-fructose_C6H12O6 + NADH_C21H29N7O14P2 | cytoplasm | 1.1.1.14 | SOR2 [YDL246C] or SOR1 [YJR159W] | -
U45_: Mannitol-1-phosphate 5-dehydrogenase | D-mannitol 1-phosphate_C6H15O9P + NAD(+)_C21H27N7O14P2 <=> NADH_C21H29N7O14P2 + beta-D-fructofuranose 6-phosphate_C6H13O9P | cytoplasm | 1.1.1.17 | - | -
SUC2: Invertase 2 | sucrose_C12H22O11 => D-fructose_C6H12O6 + alpha-D-glucose_C6H12O6 | extracellular | 3.2.1.26 | SUC2 [YIL162W] | -
XKS1: Xylulose kinase | ATP_C10H16N5O13P3 + D-xylulose_C5H10O5 => ADP_C10H15N5O10P2 + D-xylulose 5-phosphate_C5H11O8P | cytoplasm | 2.7.1.17 | XKS1 [YGR194C] | -